Reactions with no subsystem in Escherichia coli str. K-12 substr. MG1655 (part 1 of 2)
Subsystem of tsampler (dmccloskey/thermodynamics), a genome-scale metabolic model of Escherichia coli str. K-12 substr. MG1655. It holds 504 reactions.

1. E. coli biomass objective function (iJO1366) - WT - with 53.95 GAM estimate
   0.000223 5-Methyltetrahydrofolate [cytosol] + 0.000223 5,6,7,8-Tetrahydrofolate [cytosol] + 0.000223 Thiamine diphosphate [cytosol] + 0.000335 NADPH [cytosol] + 9.8e-05 Succinyl-CoA [cytosol] + 0.411184 L-Valine [cytosol] + 0.234232 L-Asparagine [cytosol] + 0.004126 Sulfate [cytosol] + 7e-06 molybdopterin cytosine dinucleotide [cytosol] + 0.000307 nickel [cytosol] + 0.209684 L-Serine [cytosol] + 0.004957 phosphatidylethanolamine (dioctadec-11-enoyl, n-C18:1) [cytosol] + 0.024732 phosphatidylethanolamine (dihexadec-9enoyl, n-C16:1) [periplasm] + 0.092056 L-Histidine [cytosol] + 0.000223 Menaquinol 8 [cytosol] + 5.5e-05 Undecaprenyl diphosphate [cytosol] + 7e-06 molybdopterin guanine dinucleotide [cytosol] + 2e-06 Biotin [cytosol] + 0.000223 S-Adenosyl-L-methionine [cytosol] + 0.004952 Calcium [cytosol] + 3.1e-05 Malonyl-CoA [cytosol] + 0.000248 [4Fe-4S] iron-sulfur cluster [cytosol] + 0.234232 L-Aspartate [cytosol] + 0.255712 L-Glutamine [cytosol] + 0.000223 Reduced glutathione [cytosol] + 0.000658 Mn2+ [cytosol] + 3e-06 lipoate (protein bound) [cytosol] + 0.031798 phosphatidylethanolamine (dihexadecanoyl, n-C16:0) [periplasm] + 0.005448 two disacharide linked murein units, tetrapeptide corsslinked tetrapeptide (A2pm->D-ala) (middle of chain) [periplasm] + 0.000223 2-Demethylmenaquinol 8 [cytosol] + 0.006744 Spermidine [cytosol] + 54.12 ATP [cytosol] + 0.000673 three disacharide linked murein units (tetrapeptide crosslinked tetrapeptide (A2pm->D-ala) & tetrapeptide corsslinked tetrapeptide (A2pm->D-ala)) (middle of chain) [periplasm] + 0.004892 Phosphatidylglycerol (dihexadecanoyl, n-C16:0) [periplasm] + 0.003805 Phosphatidylglycerol (dihexadec-9-enoyl, n-C16:1) [periplasm] + 0.129799 CTP [cytosol] + 0.000223 Ubiquinol-8 [cytosol] + 2.4e-05 Co2+ [cytosol] + 0.246506 L-Threonine [cytosol] + 0.499149 L-Alanine [cytosol] + 0.03327 Putrescine [cytosol] + 7e-06 Molybdate [cytosol] + 0.255712 L-Glutamate [cytosol] + 0.000112 NADP+ [cytosol] + 0.012379 Ammonium [cytosol] + 0.28742 L-Arginine [cytosol] + 0.008253 magnesium [cytosol] + 0.001787 NAD+ [cytosol] + 0.024805 dTTP [cytosol] + 0.333448 L-Lysine [cytosol] + 0.000223 Riboflavin [cytosol] + 0.000279 Acetyl-CoA [cytosol] + 0.001961 Phosphatidylglycerol (dioctadec-11-enoyl, n-C18:1) [periplasm] + 0.000168 CoA [cytosol] + 48.7529 H2O [cytosol] + 0.006388 Fe2+ [cytosol] + 0.000116 bis-molybdopterin guanine dinucleotide [cytosol] + 0.008151 core oligosaccharide lipid A [extracellular space] + 0.000223 Siroheme [cytosol] + 0.025612 dCTP [cytosol] + 2.5e-05 [2Fe-2S] iron-sulfur cluster [cytosol] + 0.437778 L-Leucine [cytosol] + 0.000223 10-Formyltetrahydrofolate [cytosol] + 0.007428 Fe3+ [cytosol] + 0.209121 GTP [cytosol] + 0.180021 L-Phenylalanine [cytosol] + 0.012366 phosphatidylethanolamine (dihexadecanoyl, n-C16:0) [cytosol] + 0.000223 Adenosylcobalamin [cytosol] + 0.133993 L-Tyrosine [cytosol] + 0.18569 potassium [cytosol] + 0.005707 Phosphatidylglycerol (dihexadecanoyl, n-C16:0) [cytosol] + 0.214798 L-Proline [cytosol] + 0.000223 FAD [cytosol] + 0.004952 Chloride [cytosol] + 0.012747 phosphatidylethanolamine (dioctadec-11-enoyl, n-C18:1) [periplasm] + 0.000605 two disacharide linked murein units, tripeptide crosslinked tetrapeptide (A2pm->D-ala) (middle of chain) [periplasm] + 0.282306 L-Isoleucine [cytosol] + 4.5e-05 NADH [cytosol] + 0.004439 Phosphatidylglycerol (dihexadec-9-enoyl, n-C16:1) [cytosol] + 0.595297 Glycine [cytosol] + 0.000223 chorismate [cytosol] + 0.000674 Cu2+ [cytosol] + 0.088988 L-Cysteine [cytosol] + 0.002944 cardiolipin (tetrahexadecanoyl, n-C16:0) [periplasm] + 0.000223 Heme O [cytosol] + 0.005381 two linked disacharide tetrapeptide murein units (uncrosslinked, middle of chain) [periplasm] + 0.000223 Protoheme [cytosol] + 0.024805 dATP [cytosol] + 0.002288 Phosphatidylglycerol (dioctadec-11-enoyl, n-C18:1) [cytosol] + 0.000223 Pyridoxal 5'-phosphate [cytosol] + 0.154187 Glycogen [cytosol] + 0.149336 L-Methionine [cytosol] + 0.00118 cardiolipin (tetraoctadec-11-enoyl, n-C18:1) [periplasm] + 0.055234 L-Tryptophan [cytosol] + 0.000223 Enterochelin [cytosol] + 0.000324 Zinc [cytosol] + 0.000223 5,10-Methylenetetrahydrofolate [cytosol] + 0.001345 two linked disacharide tripeptide murein units (uncrosslinked, middle of chain) [periplasm] + 0.140101 UTP [cytosol] + 0.009618 phosphatidylethanolamine (dihexadec-9enoyl, n-C16:1) [cytosol] + 0.025612 dGTP [cytosol] + 0.00229 cardiolipin (tetrahexadec-9-enoyl, n-C16:1) [periplasm] => 0.749831 Diphosphate [cytosol] + 53.95 ADP [cytosol] + 53.9459 Phosphate [cytosol] + 53.95 H+ [cytosol]

2. COtpp
   carbon monoxide [cytosol] => carbon monoxide [periplasm]

3. COtex
   carbon monoxide [periplasm] => carbon monoxide [extracellular space]

4. indicator_5DOAN
   1000 5DOAN_plus => 5DOAN_dG [compartment r]

5. indicator_A5PISO
   0.0175227 A5PISO_plus => A5PISO_dG [compartment r]

6. indicator_ABTA
   4.98142 ABTA_plus => ABTA_dG [compartment r]

7. indicator_ACALD
   2.60953 ACALD_plus => ACALD_dG [compartment r]

8. indicator_ACCOAC
   1000 ACCOAC_plus => ACCOAC_dG [compartment r]

9. indicator_ACKr
   2.76654 ACKr_plus => ACKr_dG [compartment r]

10. indicator_ACODA
   2.89591 ACODA_plus => ACODA_dG [compartment r]

11. indicator_ACONTa
   7.66387 ACONTa_plus => ACONTa_dG [compartment r]

12. indicator_ACONTb
   1000 ACONTb_plus => ACONTb_dG [compartment r]

13. indicator_ACOTA
   1000 ACOTA_plus => ACOTA_dG [compartment r]

14. indicator_ACS
   8.07378 ACS_plus => ACS_dG [compartment r]

15. indicator_ADA
   4.38288 ADA_plus => ADA_dG [compartment r]

16. indicator_ADD
   4.38281 ADD_plus => ADD_dG [compartment r]

17. indicator_ADK1
   1000 ADK1_plus => ADK1_dG [compartment r]

18. indicator_ADK3
   1000 ADK3_plus => ADK3_dG [compartment r]

19. indicator_ADK4
   1000 ADK4_plus => ADK4_dG [compartment r]

20. indicator_ADMDC
   1000 ADMDC_plus => ADMDC_dG [compartment r]

21. indicator_ADNCYC
   14.2391 ADNCYC_plus => ADNCYC_dG [compartment r]

22. indicator_ADNK1
   14.2272 ADNK1_plus => ADNK1_dG [compartment r]

23. indicator_ADPT
   14.2444 ADPT_plus => ADPT_dG [compartment r]

24. indicator_ADSK
   1000 ADSK_plus => ADSK_dG [compartment r]

25. indicator_AGPR
   1000 AGPR_plus => AGPR_dG [compartment r]

26. indicator_AHCYSNS
   0.511306 AHCYSNS_plus => AHCYSNS_dG [compartment r]

27. indicator_AKGDH
   0.335727 AKGDH_plus => AKGDH_dG [compartment r]

28. indicator_ALAALAD
   14.2314 ALAALAD_plus => ALAALAD_dG [compartment r]

29. indicator_ALAALAr
   13.8767 ALAALAr_plus => ALAALAr_dG [compartment r]

30. indicator_ALAGLUE
   1000 ALAGLUE_plus => ALAGLUE_dG [compartment r]

31. indicator_ALAR
   0.0371982 ALAR_plus => ALAR_dG [compartment r]

32. indicator_ALATA_L
   1000 ALATA_L_plus => ALATA_L_dG [compartment r]

33. indicator_ALCD2x
   0.964922 ALCD2x_plus => ALCD2x_dG [compartment r]

34. indicator_AMPN
   0.409548 AMPN_plus => AMPN_dG [compartment r]

35. indicator_AP4AH
   14.2391 AP4AH_plus => AP4AH_dG [compartment r]

36. indicator_AP4AS
   14.2391 AP4AS_plus => AP4AS_dG [compartment r]

37. indicator_APPLDHr
   1000 APPLDHr_plus => APPLDHr_dG [compartment r]

38. indicator_ARGSL
   0.185991 ARGSL_plus => ARGSL_dG [compartment r]

39. indicator_ARGSS
   0.185991 ARGSS_plus => ARGSS_dG [compartment r]

40. indicator_ASAD
   1000 ASAD_plus => ASAD_dG [compartment r]

41. indicator_ASNN
   2.69126 ASNN_plus => ASNN_dG [compartment r]

42. indicator_ASNS1
   2.83636 ASNS1_plus => ASNS1_dG [compartment r]

43. indicator_ASNS2
   1000 ASNS2_plus => ASNS2_dG [compartment r]

44. indicator_ASPK
   3.25365 ASPK_plus => ASPK_dG [compartment r]

45. indicator_ASPT
   1000 ASPT_plus => ASPT_dG [compartment r]

46. indicator_ASPTA
   1000 ASPTA_plus => ASPTA_dG [compartment r]

47. indicator_ATHRDHr
   1000 ATHRDHr_plus => ATHRDHr_dG [compartment r]

48. indicator_ATPHs
   0.133219 ATPHs_plus => ATPHs_dG [compartment r]

49. indicator_ATPM
   7.6 ATPM_plus => ATPM_dG [compartment r]

50. indicator_BPNT
   1000 BPNT_plus => BPNT_dG [compartment r]

51. indicator_CBMKr
   2.57569 CBMKr_plus => CBMKr_dG [compartment r]

52. indicator_CBPS
   0.4017 CBPS_plus => CBPS_dG [compartment r]

53. indicator_CHORM
   0.206881 CHORM_plus => CHORM_dG [compartment r]

54. indicator_CHORS
   1000 CHORS_plus => CHORS_dG [compartment r]

55. indicator_CITL
   1.16447 CITL_plus => CITL_dG [compartment r]

56. indicator_CLPNS160pp
   1000 CLPNS160pp_plus => CLPNS160pp_dG [compartment r]

57. indicator_CLPNS161pp
   1000 CLPNS161pp_plus => CLPNS161pp_dG [compartment r]

58. indicator_CLPNS181pp
   1000 CLPNS181pp_plus => CLPNS181pp_dG [compartment r]

59. indicator_CMPN
   4.74635 CMPN_plus => CMPN_dG [compartment r]

60. indicator_CRNBTCT
   0.984541 CRNBTCT_plus => CRNBTCT_dG [compartment r]

61. indicator_CRNCAR
   1000 CRNCAR_plus => CRNCAR_dG [compartment r]

62. indicator_CRNCBCT
   163.268 CRNCBCT_plus => CRNCBCT_dG [compartment r]

63. indicator_CRNCDH
   4.86416e-15 CRNCDH_plus => CRNCDH_dG [compartment r]

64. indicator_CS
   7.66387 CS_plus => CS_dG [compartment r]

65. indicator_CSND
   4.74635 CSND_plus => CSND_dG [compartment r]

66. indicator_CTPS2
   4.85 CTPS2_plus => CTPS2_dG [compartment r]

67. indicator_CYSDS
   3.14507 CYSDS_plus => CYSDS_dG [compartment r]

68. indicator_CYSS
   3.29274 CYSS_plus => CYSS_dG [compartment r]

69. indicator_CYTD
   0.313072 CYTD_plus => CYTD_dG [compartment r]

70. indicator_CYTDK2
   14.2391 CYTDK2_plus => CYTDK2_dG [compartment r]

71. indicator_CYTK1
   0.107441 CYTK1_plus => CYTK1_dG [compartment r]

72. indicator_CYTK2
   1000 CYTK2_plus => CYTK2_dG [compartment r]

73. indicator_DAAD
   0.000424963 DAAD_plus => DAAD_dG [compartment r]

74. indicator_DADA
   4.38288 DADA_plus => DADA_dG [compartment r]

75. indicator_DADK
   1000 DADK_plus => DADK_dG [compartment r]

76. indicator_DAPDC
   0.219685 DAPDC_plus => DAPDC_dG [compartment r]

77. indicator_DAPE
   0.238284 DAPE_plus => DAPE_dG [compartment r]

78. indicator_DATPHs
   0.0175627 DATPHs_plus => DATPHs_dG [compartment r]

79. indicator_DCYTD
   0.0164762 DCYTD_plus => DCYTD_dG [compartment r]

80. indicator_DGK1
   1000 DGK1_plus => DGK1_dG [compartment r]

81. indicator_DHAD1
   0.55936 DHAD1_plus => DHAD1_dG [compartment r]

82. indicator_DHFR
   0.0175227 DHFR_plus => DHFR_dG [compartment r]

83. indicator_DHPTDCs2
   0.511306 DHPTDCs2_plus => DHPTDCs2_dG [compartment r]

84. indicator_DHQTi
   1000 DHQTi_plus => DHQTi_dG [compartment r]

85. indicator_DSERDHr
   1000 DSERDHr_plus => DSERDHr_dG [compartment r]

86. indicator_DTMPK
   0.590016 DTMPK_plus => DTMPK_dG [compartment r]

87. indicator_DURADx
   1000 DURADx_plus => DURADx_dG [compartment r]

88. indicator_DURIK1
   14.2253 DURIK1_plus => DURIK1_dG [compartment r]

89. indicator_DURIPP
   1000 DURIPP_plus => DURIPP_dG [compartment r]

90. indicator_DXPS
   1000 DXPS_plus => DXPS_dG [compartment r]

91. indicator_EDA
   6.83938 EDA_plus => EDA_dG [compartment r]

92. indicator_EDD
   6.83938 EDD_plus => EDD_dG [compartment r]

93. indicator_ENO
   16.1207 ENO_plus => ENO_dG [compartment r]

94. indicator_FADRx
   0.000418455 FADRx_plus => FADRx_dG [compartment r]

95. indicator_FBA
   11.717 FBA_plus => FBA_dG [compartment r]

96. indicator_FBA3
   1000 FBA3_plus => FBA3_dG [compartment r]

97. indicator_FBP
   8.07378 FBP_plus => FBP_dG [compartment r]

98. indicator_FOMETRi
   32.2124 FOMETRi_plus => FOMETRi_dG [compartment r]

99. indicator_FRD2
   21.7991 FRD2_plus => FRD2_dG [compartment r]

100. indicator_FRD3
   31.169 FRD3_plus => FRD3_dG [compartment r]

101. indicator_FTHFD
   6.86471 FTHFD_plus => FTHFD_dG [compartment r]

102. indicator_FTHFLi
   0.564922 FTHFLi_plus => FTHFLi_dG [compartment r]

103. indicator_FUM
   7.62446 FUM_plus => FUM_dG [compartment r]

104. indicator_G3PD5
   7.3398 G3PD5_plus => G3PD5_dG [compartment r]

105. indicator_G3PD6
   7.3398 G3PD6_plus => G3PD6_dG [compartment r]

106. indicator_G3PD7
   7.3398 G3PD7_plus => G3PD7_dG [compartment r]

107. indicator_G5SADs
   6.7239 G5SADs_plus => G5SADs_dG [compartment r]

108. indicator_G6PDH2r
   14.5916 G6PDH2r_plus => G6PDH2r_dG [compartment r]

109. indicator_G6PP
   14.2391 G6PP_plus => G6PP_dG [compartment r]

110. indicator_GALUi
   1000 GALUi_plus => GALUi_dG [compartment r]

111. indicator_GAPD
   14.4677 GAPD_plus => GAPD_dG [compartment r]

112. indicator_GARFT
   1000 GARFT_plus => GARFT_dG [compartment r]

113. indicator_GART
   14.3117 GART_plus => GART_dG [compartment r]

114. indicator_GCALDD
   1000 GCALDD_plus => GCALDD_dG [compartment r]

115. indicator_GHBDHx
   1000 GHBDHx_plus => GHBDHx_dG [compartment r]

116. indicator_GHMT2r
   4.11114 GHMT2r_plus => GHMT2r_dG [compartment r]

117. indicator_GK1
   1000 GK1_plus => GK1_dG [compartment r]

118. indicator_GLBRAN2
   1000 GLBRAN2_plus => GLBRAN2_dG [compartment r]

119. indicator_GLCP
   999.902 GLCP_plus => GLCP_dG [compartment r]

120. indicator_GLCP2
   999.902 GLCP2_plus => GLCP2_dG [compartment r]

121. indicator_GLCptspp
   8.14 GLCptspp_plus => GLCptspp_dG [compartment r]

122. indicator_GLDBRAN2
   0.95665 GLDBRAN2_plus => GLDBRAN2_dG [compartment r]

123. indicator_GLNS
   9.80144 GLNS_plus => GLNS_dG [compartment r]

124. indicator_GLUDC
   4.98142 GLUDC_plus => GLUDC_dG [compartment r]

125. indicator_GLUN
   8.07378 GLUN_plus => GLUN_dG [compartment r]

126. indicator_GLUSy
   8.07378 GLUSy_plus => GLUSy_dG [compartment r]

127. indicator_GLYCL
   3.43958 GLYCL_plus => GLYCL_dG [compartment r]

128. indicator_GLYCLTDx
   8.91355 GLYCLTDx_plus => GLYCLTDx_dG [compartment r]

129. indicator_GLYCLTDy
   7.3398 GLYCLTDy_plus => GLYCLTDy_dG [compartment r]

130. indicator_GLYCTO2
   9.25876 GLYCTO2_plus => GLYCTO2_dG [compartment r]

131. indicator_GLYK
   8.07787 GLYK_plus => GLYK_dG [compartment r]

132. indicator_GMPR
   6.03733 GMPR_plus => GMPR_dG [compartment r]

133. indicator_GND
   14.3547 GND_plus => GND_dG [compartment r]

134. indicator_GSNK
   13.8366 GSNK_plus => GSNK_dG [compartment r]

135. indicator_GSPMDA
   14.2391 GSPMDA_plus => GSPMDA_dG [compartment r]

136. indicator_GSPMDS
   14.2391 GSPMDS_plus => GSPMDS_dG [compartment r]

137. indicator_GUACYC
   14.2391 GUACYC_plus => GUACYC_dG [compartment r]

138. indicator_GUAPRT
   6.86296 GUAPRT_plus => GUAPRT_dG [compartment r]

139. indicator_HCO3E
   1000 HCO3E_plus => HCO3E_dG [compartment r]

140. indicator_HCYSMT
   0.511306 HCYSMT_plus => HCYSMT_dG [compartment r]

141. indicator_HEX1
   8.07378 HEX1_plus => HEX1_dG [compartment r]

142. indicator_HSDy
   1000 HSDy_plus => HSDy_dG [compartment r]

143. indicator_HXPRT
   0.358826 HXPRT_plus => HXPRT_dG [compartment r]

144. indicator_I2FE2SS
   1000 I2FE2SS_plus => I2FE2SS_dG [compartment r]

145. indicator_I2FE2ST
   1000 I2FE2ST_plus => I2FE2ST_dG [compartment r]

146. indicator_ICDHyr
   6.04748 ICDHyr_plus => ICDHyr_dG [compartment r]

147. indicator_ICHORS
   1000 ICHORS_plus => ICHORS_dG [compartment r]

148. indicator_ICL
   6.48221 ICL_plus => ICL_dG [compartment r]

149. indicator_ICYSDS
   1000 ICYSDS_plus => ICYSDS_dG [compartment r]

150. indicator_ILETA
   1000 ILETA_plus => ILETA_dG [compartment r]

151. indicator_INSK
   14.2164 INSK_plus => INSK_dG [compartment r]

152. indicator_IPDPS
   1000 IPDPS_plus => IPDPS_dG [compartment r]

153. indicator_IPMD
   0.288421 IPMD_plus => IPMD_dG [compartment r]

154. indicator_IPPMIa
   1000 IPPMIa_plus => IPPMIa_dG [compartment r]

155. indicator_IPPMIb
   1000 IPPMIb_plus => IPPMIb_dG [compartment r]

156. indicator_IPPS
   0.288421 IPPS_plus => IPPS_dG [compartment r]

157. indicator_KAS15
   0.218633 KAS15_plus => KAS15_dG [compartment r]

158. indicator_LCARR
   0.954973 LCARR_plus => LCARR_dG [compartment r]

159. indicator_LDH_D
   3.19062 LDH_D_plus => LDH_D_dG [compartment r]

160. indicator_LDH_D2
   9.22718 LDH_D2_plus => LDH_D2_dG [compartment r]

161. indicator_LEUTAi
   0.288421 LEUTAi_plus => LEUTAi_dG [compartment r]

162. indicator_LSERDHr
   1000 LSERDHr_plus => LSERDHr_dG [compartment r]

163. indicator_MALS
   4.84756 MALS_plus => MALS_dG [compartment r]

164. indicator_MCOATA
   1000 MCOATA_plus => MCOATA_dG [compartment r]

165. indicator_MCTP1App
   0.00828758 MCTP1App_plus => MCTP1App_dG [compartment r]

166. indicator_MCTP1Bpp
   0.000788543 MCTP1Bpp_plus => MCTP1Bpp_dG [compartment r]

167. indicator_MCTP2App
   1000 MCTP2App_plus => MCTP2App_dG [compartment r]

168. indicator_MDDCP1pp
   0.00804337 MDDCP1pp_plus => MDDCP1pp_dG [compartment r]

169. indicator_MDDCP2pp
   1000 MDDCP2pp_plus => MDDCP2pp_dG [compartment r]

170. indicator_MDDCP3pp
   0.00430768 MDDCP3pp_plus => MDDCP3pp_dG [compartment r]

171. indicator_MDDCP4pp
   0.00430481 MDDCP4pp_plus => MDDCP4pp_dG [compartment r]

172. indicator_MDDCP5pp
   0.000718597 MDDCP5pp_plus => MDDCP5pp_dG [compartment r]

173. indicator_MDDEP1pp
   0.00804337 MDDEP1pp_plus => MDDEP1pp_dG [compartment r]

174. indicator_MDDEP2pp
   0.000696016 MDDEP2pp_plus => MDDEP2pp_dG [compartment r]

175. indicator_MDDEP3pp
   0.00428097 MDDEP3pp_plus => MDDEP3pp_dG [compartment r]

176. indicator_MDH
   9.97187 MDH_plus => MDH_dG [compartment r]

177. indicator_MDH2
   9.22718 MDH2_plus => MDH2_dG [compartment r]

178. indicator_MDH3
   9.22718 MDH3_plus => MDH3_dG [compartment r]

179. indicator_ME1
   5.64557 ME1_plus => ME1_dG [compartment r]

180. indicator_ME2
   7.59056 ME2_plus => ME2_dG [compartment r]

181. indicator_METAT
   0.511306 METAT_plus => METAT_dG [compartment r]

182. indicator_METOX1s
   1000 METOX1s_plus => METOX1s_dG [compartment r]

183. indicator_METOX2s
   1000 METOX2s_plus => METOX2s_dG [compartment r]

184. indicator_METS
   0.104143 METS_plus => METS_dG [compartment r]

185. indicator_METSOXR1
   1000 METSOXR1_plus => METSOXR1_dG [compartment r]

186. indicator_METSOXR2
   1000 METSOXR2_plus => METSOXR2_dG [compartment r]

187. indicator_MLDCP1App
   0.000696016 MLDCP1App_plus => MLDCP1App_dG [compartment r]

188. indicator_MLDCP1Bpp
   0.000863804 MLDCP1Bpp_plus => MLDCP1Bpp_dG [compartment r]

189. indicator_MLDCP2App
   0.000702011 MLDCP2App_plus => MLDCP2App_dG [compartment r]

190. indicator_MLDCP2Bpp
   0.000863807 MLDCP2Bpp_plus => MLDCP2Bpp_dG [compartment r]

191. indicator_MLDCP3App
   1000 MLDCP3App_plus => MLDCP3App_dG [compartment r]

192. indicator_MLDEP1pp
   1000 MLDEP1pp_plus => MLDEP1pp_dG [compartment r]

193. indicator_MLDEP2pp
   0.000708848 MLDEP2pp_plus => MLDEP2pp_dG [compartment r]

194. indicator_MOCOS
   1000 MOCOS_plus => MOCOS_dG [compartment r]

195. indicator_MOX
   1000 MOX_plus => MOX_dG [compartment r]

196. indicator_MPTG
   1000 MPTG_plus => MPTG_dG [compartment r]

197. indicator_MPTG2
   1000 MPTG2_plus => MPTG2_dG [compartment r]

198. indicator_MTAN
   1000 MTAN_plus => MTAN_dG [compartment r]

199. indicator_MTHFC
   7.41085 MTHFC_plus => MTHFC_dG [compartment r]

200. indicator_MTHFD
   7.41085 MTHFD_plus => MTHFD_dG [compartment r]

201. indicator_MTHFR2
   1000 MTHFR2_plus => MTHFR2_dG [compartment r]

202. indicator_MTHTHFSs
   0.511306 MTHTHFSs_plus => MTHTHFSs_dG [compartment r]

203. indicator_NACODA
   3.70187 NACODA_plus => NACODA_dG [compartment r]

204. indicator_NADH10
   9.22718 NADH10_plus => NADH10_dG [compartment r]

205. indicator_NADH5
   9.22718 NADH5_plus => NADH5_dG [compartment r]

206. indicator_NADH9
   9.22718 NADH9_plus => NADH9_dG [compartment r]

207. indicator_NADPHQR2
   10.7326 NADPHQR2_plus => NADPHQR2_dG [compartment r]

208. indicator_NADPHQR3
   0.746868 NADPHQR3_plus => NADPHQR3_dG [compartment r]

209. indicator_NADPHQR4
   10.0831 NADPHQR4_plus => NADPHQR4_dG [compartment r]

210. indicator_NADPPPS
   1000 NADPPPS_plus => NADPPPS_dG [compartment r]

211. indicator_NADTRHD
   34.18 NADTRHD_plus => NADTRHD_dG [compartment r]

212. indicator_NDPK1
   1000 NDPK1_plus => NDPK1_dG [compartment r]

213. indicator_NDPK2
   1000 NDPK2_plus => NDPK2_dG [compartment r]

214. indicator_NDPK3
   1000 NDPK3_plus => NDPK3_dG [compartment r]

215. indicator_NDPK4
   1000 NDPK4_plus => NDPK4_dG [compartment r]

216. indicator_NDPK5
   1000 NDPK5_plus => NDPK5_dG [compartment r]

217. indicator_NDPK7
   1000 NDPK7_plus => NDPK7_dG [compartment r]

218. indicator_NDPK8
   1000 NDPK8_plus => NDPK8_dG [compartment r]

219. indicator_NTD1
   13.886 NTD1_plus => NTD1_dG [compartment r]

220. indicator_NTD10
   4.01244 NTD10_plus => NTD10_dG [compartment r]

221. indicator_NTD11
   1.06858 NTD11_plus => NTD11_dG [compartment r]

222. indicator_NTD12
   0.0175627 NTD12_plus => NTD12_dG [compartment r]

223. indicator_NTD2
   0.419893 NTD2_plus => NTD2_dG [compartment r]

224. indicator_NTD3
   0.0164762 NTD3_plus => NTD3_dG [compartment r]

225. indicator_NTD4
   14.2391 NTD4_plus => NTD4_dG [compartment r]

226. indicator_NTD5
   13.8875 NTD5_plus => NTD5_dG [compartment r]

227. indicator_NTD6
   0.0166316 NTD6_plus => NTD6_dG [compartment r]

228. indicator_NTD7
   1.10957 NTD7_plus => NTD7_dG [compartment r]

229. indicator_NTD8
   0.0168298 NTD8_plus => NTD8_dG [compartment r]

230. indicator_NTD9
   14.2391 NTD9_plus => NTD9_dG [compartment r]

231. indicator_NTP1
   0.656956 NTP1_plus => NTP1_dG [compartment r]

232. indicator_NTP10
   14.2137 NTP10_plus => NTP10_dG [compartment r]

233. indicator_NTP3
   1.16344 NTP3_plus => NTP3_dG [compartment r]

234. indicator_NTP5
   1.02814 NTP5_plus => NTP5_dG [compartment r]

235. indicator_NTPP1
   14.2391 NTPP1_plus => NTPP1_dG [compartment r]

236. indicator_NTPP10
   0.0175627 NTPP10_plus => NTPP10_dG [compartment r]

237. indicator_NTPP2
   14.2391 NTPP2_plus => NTPP2_dG [compartment r]

238. indicator_NTPP3
   14.2391 NTPP3_plus => NTPP3_dG [compartment r]

239. indicator_NTPP4
   9.00786 NTPP4_plus => NTPP4_dG [compartment r]

240. indicator_NTPP5
   14.2391 NTPP5_plus => NTPP5_dG [compartment r]

241. indicator_NTPP6
   14.2391 NTPP6_plus => NTPP6_dG [compartment r]

242. indicator_NTPP7
   14.2391 NTPP7_plus => NTPP7_dG [compartment r]

243. indicator_NTPP8
   14.2391 NTPP8_plus => NTPP8_dG [compartment r]

244. indicator_NTPP9
   0.133219 NTPP9_plus => NTPP9_dG [compartment r]

245. indicator_NTPTP1
   0.0161871 NTPTP1_plus => NTPTP1_dG [compartment r]

246. indicator_NTPTP2
   1000 NTPTP2_plus => NTPTP2_dG [compartment r]

247. indicator_OAADC
   1000 OAADC_plus => OAADC_dG [compartment r]